akk_GCF_018847135.1 (Zhangjyfree/fast-mic-manuscript): even iso-branched-chain fatty acid biosynthesis
Organism: an organism or community that the file does not name
59 reactions and 10 genes.

1. L-Leucine:2-oxoglutarate aminotransferase, EC 2.6.1.42
   2-Oxoglutarate + L-Leucine ⇌ L-Glutamate + 4MOP  (cytosol)

2. L-Valine:2-oxoglutarate aminotransferase, EC 2.6.1.42
   2-Oxoglutarate + L-Valine ⇌ L-Glutamate + 3-Methyl-2-oxobutanoate  (cytosol)

3. L-Isoleucine:2-oxoglutarate aminotransferase, EC 2.6.1.42
   2-Oxoglutarate + L-Isoleucine ⇌ L-Glutamate + 3MOP  (cytosol)

4. (S)-3-methyl-2-oxopentanoate:NAD+ 2-oxidoreductase (CoA-methylbutanoylating), EC 1.2.1.25
   NAD + CoA + 3MOP → CO2 + NADH + 2-Methylbutyryl-CoA  (cytosol)
   Genes: NZ_CP072025_1_1037

5. 3-methyl-2-oxobutanoate:NAD+ oxidoreductase (CoA-mehtylpropanoylating), EC 1.2.1.25
   NAD + CoA + 3-Methyl-2-oxobutanoate → CO2 + NADH + Isobutyryl-CoA  (cytosol)
   Genes: NZ_CP072025_1_1037

6. 4-methyl-2-oxopentanoate:NAD+ oxidoreductase (CoA-mehtylpropanoylating), EC 1.2.1.25
   NAD + CoA + 4MOP → CO2 + NADH + Isovaleryl-CoA  (cytosol)
   Genes: NZ_CP072025_1_1037

7. Dodecanoyl-[acyl-carrier protein]:malonyl-CoA C-acyltransferase(decarboxylating, oxoacyl- and enoyl-reducing), EC 2.3.1.85, 2.3.1.86
   H+ + NADH + (2E)-Dodecenoyl-[acp] → NAD + Dodecanoyl-ACP  (cytosol)
   Genes: NZ_CP072025_1_1821 or NZ_CP072025_1_710

8. dodecanoyl-[acyl-carrier-protein]:malonyl-[acyl-carrier-protein] C-acyltransferase (decarboxylating), EC 2.3.1.179, 2.3.1.41
   H+ + Dodecanoyl-ACP + Malonyl-acyl-carrierprotein- → CO2 + 3-oxotetradecanoyl-acp + ACP  (cytosol)
   Genes: NZ_CP072025_1_1449 or NZ_CP072025_1_710

9. Dodecanoyl-[acyl-carrier-protein] hydrolase, EC 3.1.2.21
   H2O + Dodecanoyl-ACP → H+ + ACP + ddca  (cytosol)
   Genes: NZ_CP072025_1_1027 or NZ_CP072025_1_1242 or NZ_CP072025_1_1256 or NZ_CP072025_1_2370 or NZ_CP072025_1_628

10. (3R)-3-Hydroxybutanoyl-[acyl-carrier-protein] hydro-lyase, EC 4.2.1.59
   (R)-3-Hydroxybutanoyl-[acyl-carrier protein] → H2O + But-2-enoyl-[acyl-carrier protein]  (cytosol)
   Genes: NZ_CP072025_1_2283

11. Butyryl-[acyl-carrier protein]:malonyl-CoA C-acyltransferase(decarboxylating, oxoacyl- and enoyl-reducing), EC 2.3.1.85, 2.3.1.86
   H+ + NADH + But-2-enoyl-[acyl-carrier protein] → NAD + Butyryl-ACP  (cytosol)
   Genes: NZ_CP072025_1_1821 or NZ_CP072025_1_710

12. butyryl-[acyl-carrier protein]:malonyl-[acyl-carrier-protein] C-acyltransferase (decarboxylating), EC 2.3.1.179, 2.3.1.41
   H+ + Butyryl-ACP + Malonyl-acyl-carrierprotein- → CO2 + 3-Oxohexanoyl-[acp] + ACP  (cytosol)
   Genes: NZ_CP072025_1_1449 or NZ_CP072025_1_710

13. Butyryl-[acyl-carrier protein]:malonyl-CoA C-acyltransferase(decarboxylating, oxoacyl- and enoyl-reducing and thioester-hydrolysing), EC 1.3.1.10, 1.3.1.104, 1.3.1.39
   H+ + NADPH + But-2-enoyl-[acyl-carrier protein] → NADP + Butyryl-ACP  (cytosol)
   Genes: NZ_CP072025_1_1821

14. 3-hydroxyacyl-[acyl-carrier-protein] dehydratase (n-C4:0), EC 4.2.1.59
   (R)-3-Hydroxyacyl-[acyl-carrier protein] ⇌ H2O + But-2-enoyl-[acyl-carrier protein]  (cytosol)
   Genes: NZ_CP072025_1_2283

15. (3R)-3-Hydroxybutanoyl-[acyl-carrier-protein] hydro-lyase, EC 2.3.1.85, 2.3.1.86
   D-3-Hydroxyhexanoyl-[acp] ⇌ H2O + (2E)-Hexenoyl-[acp]  (cytosol)
   Genes: NZ_CP072025_1_2283 or NZ_CP072025_1_710

16. Hexanoyl-[acyl-carrier protein]:malonyl-CoA C-acyltransferase(decarboxylating, oxoacyl- and enoyl-reducing), EC 2.3.1.85, 2.3.1.86
   H+ + NADH + (2E)-Hexenoyl-[acp] → NAD + Hexanoyl-ACP  (cytosol)
   Genes: NZ_CP072025_1_1821 or NZ_CP072025_1_710

17. hexanoyl-[acyl-carrier protein]:malonyl-[acyl-carrier-protein] C-acyltransferase (decarboxylating), EC 2.3.1.179, 2.3.1.41
   H+ + Hexanoyl-ACP + Malonyl-acyl-carrierprotein- → CO2 + 3-oxooctanoyl-acp + ACP  (cytosol)
   Genes: NZ_CP072025_1_1449 or NZ_CP072025_1_710

18. Hexanoyl-[acyl-carrier protein]:oxoacyl- and enoyl-reducing and thioester-hydrolysing), EC 2.3.1.85, 2.3.1.86
   H+ + NADPH + (2E)-Hexenoyl-[acp] → NADP + Hexanoyl-ACP  (cytosol)
   Genes: NZ_CP072025_1_1821 or NZ_CP072025_1_710

19. (3R)-3-Hydroxypalmitoyl-[acyl-carrier-protein] hydro-lyase, EC 2.3.1.85, 2.3.1.86
   R-3-hydroxypalmitoyl-acyl-carrierprotein- ⇌ H2O + (2E)-Hexadecenoyl-[acp]  (cytosol)
   Genes: NZ_CP072025_1_2283 or NZ_CP072025_1_710

20. Hexadecanoyl-[acyl-carrier protein]:malonyl-CoA C-acyltransferase(decarboxylating, oxoacyl- and enoyl-reducing), EC 2.3.1.85, 2.3.1.86
   H+ + NADH + (2E)-Hexadecenoyl-[acp] → NAD + hexadecanoyl-acp  (cytosol)
   Genes: NZ_CP072025_1_1821 or NZ_CP072025_1_710

21. Hexadecanoyl-[acyl-carrier protein:malonyl-CoA C-acyltransferase(decarboxylating, oxoacyl- and enoyl-reducing and thioester-hydrolysing), EC 2.3.1.85, 2.3.1.86
   H+ + NADPH + (2E)-Hexadecenoyl-[acp] → NADP + hexadecanoyl-acp  (cytosol)
   Genes: NZ_CP072025_1_1821 or NZ_CP072025_1_710

22. trans hexadecenoyl-[acp] reductase, EC 1.3.1.9
   H+ + NADH + (2E)-Hexadecenoyl-[acp] → NAD + Palmitoyl-ACP  (cytosol)
   Genes: NZ_CP072025_1_1821

23. trans hexadecenoyl-[acp] reductase (NADPH, B-specific), EC 1.3.1.10, 1.3.1.104, 1.3.1.39
   H+ + NADPH + (2E)-Hexadecenoyl-[acp] ⇌ NADP + Palmitoyl-ACP  (cytosol)
   Genes: NZ_CP072025_1_1821

24. (3R)-3-Hydroxybutanoyl-[acyl-carrier-protein] hydro-lyase, EC 2.3.1.85, 2.3.1.86
   (R)-3-Hydroxydecanoyl-[acyl-carrier protein] ⇌ H2O + (2E)-Decenoyl-[acp]  (cytosol)
   Genes: NZ_CP072025_1_2283 or NZ_CP072025_1_710

25. Decanoyl-[acyl-carrier protein]:malonyl-CoA C-acyltransferase(decarboxylating, oxoacyl- and enoyl-reducing), EC 2.3.1.85, 2.3.1.86
   H+ + NADH + (2E)-Decenoyl-[acp] → NAD + Decanoyl-ACP  (cytosol)
   Genes: NZ_CP072025_1_1821 or NZ_CP072025_1_710

26. Decanoyl-[acyl-carrier protein]:malonyl-[acyl-carrier-protein] C-acyltransferase (decarboxylating), EC 2.3.1.179, 2.3.1.41
   H+ + Decanoyl-ACP + Malonyl-acyl-carrierprotein- → CO2 + 3-oxododecanoyl-acp + ACP  (cytosol)
   Genes: NZ_CP072025_1_1449 or NZ_CP072025_1_710

27. fatty-acyl-ACP hydrolase, EC 3.1.2.14
   H2O + Decanoyl-ACP → H+ + ACP + Decanoate  (cytosol)

28. Decanoyl-[acyl-carrier protein]:malonyl-CoA C-acyltransferase(decarboxylating, oxoacyl- and enoyl-reducing and thioester-hydrolysing), EC 2.3.1.85, 2.3.1.86
   H+ + NADPH + (2E)-Decenoyl-[acp] → NADP + Decanoyl-ACP  (cytosol)
   Genes: NZ_CP072025_1_1821 or NZ_CP072025_1_710

29. (3R)-3-Hydroxybutanoyl-[acyl-carrier-protein] hydro-lyase, EC 2.3.1.85, 2.3.1.86
   (R)-3-Hydroxyoctanoyl-[acyl-carrier protein] → H2O + (2E)-Octenoyl-[acp]  (cytosol)
   Genes: NZ_CP072025_1_2283 or NZ_CP072025_1_710

30. Octanoyl-[acyl-carrier protein]:malonyl-CoA C-acyltransferase(decarboxylating, oxoacyl- and enoyl-reducing), EC 2.3.1.85, 2.3.1.86
   H+ + NADH + (2E)-Octenoyl-[acp] → NAD + Octanoyl-ACP  (cytosol)
   Genes: NZ_CP072025_1_1821 or NZ_CP072025_1_710

31. Octanoyl-[acyl-carrier protein]:malonyl-[acyl-carrier-protein] C-acyltransferase (decarboxylating), EC 2.3.1.179, 2.3.1.41
   H+ + Octanoyl-ACP + Malonyl-acyl-carrierprotein- → CO2 + 3-oxodecanoyl-acp + ACP  (cytosol)
   Genes: NZ_CP072025_1_1449 or NZ_CP072025_1_710

32. fatty-acyl-ACP hydrolase, EC 3.1.2.14
   H2O + Octanoyl-ACP → H+ + ACP + octanoate  (cytosol)

33. Octanoyl-[acyl-carrier protein]:malonyl-CoA C-acyltransferase(decarboxylating, oxoacyl- and enoyl-reducing and thioester-hydrolysing), EC 2.3.1.85, 2.3.1.86
   H+ + NADPH + (2E)-Octenoyl-[acp] → NADP + Octanoyl-ACP  (cytosol)
   Genes: NZ_CP072025_1_1821 or NZ_CP072025_1_710

34. (3R)-3-Hydroxypalmitoyl-[acyl-carrier-protein] hydro-lyase, EC 2.3.1.85, 2.3.1.86
   HMA ⇌ H2O + (2E)-Tetradecenoyl-[acp]  (cytosol)
   Genes: NZ_CP072025_1_2283 or NZ_CP072025_1_710

35. Tetradecanoyl-[acyl-carrier protein]:malonyl-CoA C-acyltransferase(decarboxylating, oxoacyl- and enoyl-reducing), EC 2.3.1.85, 2.3.1.86
   H+ + NADH + (2E)-Tetradecenoyl-[acp] → NAD + Myristoyl-ACP  (cytosol)
   Genes: NZ_CP072025_1_1821 or NZ_CP072025_1_710

36. Tetradecanoyl-[acyl-carrier protein]:malonyl-[acyl-carrier-protein] C-acyltransferase (decarboxylating), EC 2.3.1.179, 2.3.1.41
   H+ + Myristoyl-ACP + Malonyl-acyl-carrierprotein- → CO2 + 3-oxohexadecanoyl-acp + ACP  (cytosol)
   Genes: NZ_CP072025_1_1449 or NZ_CP072025_1_710

37. fatty-acyl-ACP hydrolase, EC 3.1.2.14
   H2O + Myristoyl-ACP → H+ + ACP + Myristic acid  (cytosol)

38. Tetradecanoyl-[acyl-carrier protein]:malonyl-CoA C-acyltransferase(decarboxylating, oxoacyl- and enoyl-reducing and thioester-hydrolysing), EC 2.3.1.85, 2.3.1.86
   H+ + NADPH + (2E)-Tetradecenoyl-[acp] → NADP + Myristoyl-ACP  (cytosol)
   Genes: NZ_CP072025_1_1821 or NZ_CP072025_1_710

39. Acyl-[acyl-carrier-protein]:malonyl-[acyl-carrier-protein] C-acyltransferase (decarboxylating), EC 2.3.1.179, 2.3.1.41
   H+ + Malonyl-acyl-carrierprotein- + Acetyl-ACP → CO2 + Acetoacetyl-ACP + ACP  (cytosol)
   Genes: NZ_CP072025_1_1449 or NZ_CP072025_1_710

40. Dodecanoyl-[acyl-carrier protein]: malonyl-CoA C-acyltransferase(decarboxylating, oxoacyl- and enoyl-reducing and thioester-hydrolysing), EC 2.3.1.85, 2.3.1.86
   H+ + NADPH + (2E)-Dodecenoyl-[acp] → NADP + Dodecanoyl-ACP  (cytosol)
   Genes: NZ_CP072025_1_1821 or NZ_CP072025_1_710

41. acyl-[acyl-carrier-protein]:NAD+ oxidoreductase, EC 1.3.1.9
   H+ + NADH + trans-2,3-Dehydroacyl-[acyl-carrier protein] → NAD + Acyl-[acyl-carrier protein]  (cytosol)
   Genes: NZ_CP072025_1_1821

42. Acyl-[acyl-carrier protein]:NADP+ oxidoreductase (A-specific), EC 1.3.1.10, 1.3.1.104, 1.3.1.39
   H+ + NADPH + trans-2,3-Dehydroacyl-[acyl-carrier protein] → NADP + Acyl-[acyl-carrier protein]  (cytosol)
   Genes: NZ_CP072025_1_1821

43. (3R)-3-Hydroxypalmitoyl-[acyl-carrier protein] hydro-lyase, EC 4.2.1.59
   R-3-hydroxypalmitoyl-acyl-carrierprotein- ⇌ H2O + 2-Hexadecenoyl-[acyl-carrier protein]  (cytosol)
   Genes: NZ_CP072025_1_2283

44. rxn07579, EC 1.3.1.9
   H+ + NADH + (2E)-Octadecenoyl-[acp] → NAD + Stearoyl-[acyl-carrier protein]  (cytosol)
   Genes: NZ_CP072025_1_1821

45. RXN-9548, EC 3.1.2.14
   H2O + Stearoyl-[acyl-carrier protein] → H+ + ACP + ocdca  (cytosol)

46. 3-hydroxyacyl-[acyl-carrier-protein] dehydratase (n-C12:1), EC 4.2.1.59
   (R)-3-hydroxy-cis-dodec-5-enoyl-[acyl-carrier protein] → H2O + trans-3-cis-5-dodecenoyl-[acyl-carrier protein]  (cytosol)
   Genes: NZ_CP072025_1_2283

47. enoyl-[acyl-carrier-protein] reductase (NADH) (n-C12:1), EC 1.3.1.9
   H+ + NADH + trans-3-cis-5-dodecenoyl-[acyl-carrier protein] ⇌ NAD + cis-dodec-5-enoyl-[acyl-carrier protein]  (cytosol)
   Genes: NZ_CP072025_1_1821

48. enoyl-[acyl-carrier-protein] reductase (NADPH) (n-C12:1), EC 1.3.1.10, 1.3.1.104, 1.3.1.39
   H+ + NADPH + trans-3-cis-5-dodecenoyl-[acyl-carrier protein] ⇌ NADP + cis-dodec-5-enoyl-[acyl-carrier protein]  (cytosol)
   Genes: NZ_CP072025_1_1821

49. 3-hydroxyacyl-[acyl-carrier-protein] dehydratase (n-C14:1), EC 4.2.1.59
   (R)-3-hydroxy-cis-myristol-7-eoyl-[acyl-carrier protein] → H2O + trans-3-cis-7-myristoleoyl-[acyl-carrier protein]  (cytosol)
   Genes: NZ_CP072025_1_2283

50. enoyl-[acyl-carrier-protein] reductase (NADH) (n-C14:1), EC 1.3.1.9
   H+ + NADH + trans-3-cis-7-myristoleoyl-[acyl-carrier protein] ⇌ NAD + Tetradecenoyl-ACP  (cytosol)
   Genes: NZ_CP072025_1_1821

51. enoyl-[acyl-carrier-protein] reductase (NADPH) (n-C14:1), EC 1.3.1.10, 1.3.1.104, 1.3.1.39
   H+ + NADPH + trans-3-cis-7-myristoleoyl-[acyl-carrier protein] ⇌ NADP + Tetradecenoyl-ACP  (cytosol)
   Genes: NZ_CP072025_1_1821

52. 3-hydroxyacyl-[acyl-carrier-protein] dehydratase (n-C16:1), EC 4.2.1.59
   (R)-3-hydroxy-cis-palm-9-eoyl-[acyl-carrier protein] → H2O + trans-3-cis-9-palmitoleoyl-[acyl-carrier protein]  (cytosol)
   Genes: NZ_CP072025_1_2283

53. enoyl-[acyl-carrier-protein] reductase (NADH) (n-C16:1), EC 1.3.1.9
   H+ + NADH + trans-3-cis-9-palmitoleoyl-[acyl-carrier protein] ⇌ NAD + Hexadecenoyl-ACP  (cytosol)
   Genes: NZ_CP072025_1_1821

54. enoyl-[acyl-carrier-protein] reductase (NADPH) (n-C16:1), EC 1.3.1.10, 1.3.1.104, 1.3.1.39
   H+ + NADPH + trans-3-cis-9-palmitoleoyl-[acyl-carrier protein] ⇌ NADP + Hexadecenoyl-ACP  (cytosol)
   Genes: NZ_CP072025_1_1821

55. 3-hydroxyacyl-[acyl-carrier-protein] dehydratase (n-C18:0), EC 4.2.1.59
   R-3-Hydroxyoctadecanoyl-acyl-carrierprotein- → H2O + trans-octadec-2-enoyl-[acyl-carrier protein]  (cytosol)
   Genes: NZ_CP072025_1_2283

56. 3-hydroxyacyl-[acyl-carrier-protein] dehydratase (n-C18:1), EC 4.2.1.59
   (R)-3-hydroxy-cis-vacc-11-enoyl-[acyl-carrier protein] → H2O + trans-3-cis-11-vacceoyl-[acyl-carrier protein]  (cytosol)
   Genes: NZ_CP072025_1_2283

57. enoyl-[acyl-carrier-protein] reductase (NADH) (n-C18:1), EC 1.3.1.9
   H+ + NADH + trans-3-cis-11-vacceoyl-[acyl-carrier protein] ⇌ NAD + Octadecenoyl-ACP  (cytosol)
   Genes: NZ_CP072025_1_1821

58. enoyl-[acyl-carrier-protein] reductase (NADPH) (n-C18:1), EC 1.3.1.10, 1.3.1.104, 1.3.1.39
   H+ + NADPH + trans-3-cis-11-vacceoyl-[acyl-carrier protein] ⇌ NADP + Octadecenoyl-ACP  (cytosol)
   Genes: NZ_CP072025_1_1821

59. fatty-acyl-ACP hydrolase, EC 3.1.2.14
   H2O + Octadecanoyl-ACP → H+ + ACP + ocdca  (cytosol)

Genes: NZ_CP072025_1_1037, NZ_CP072025_1_1821, NZ_CP072025_1_710, NZ_CP072025_1_2283, NZ_CP072025_1_1449, NZ_CP072025_1_1027, NZ_CP072025_1_1242, NZ_CP072025_1_1256, NZ_CP072025_1_2370, NZ_CP072025_1_628